One subsystem of AGORA2 Enterococcus faecalis CH19, a genome-scale metabolic model of Enterococcus faecalis CH19, version 2.01: 11 reactions and 9 genes.

- D-Fructose 1-phosphate <=> Dihydroxyacetone phosphate + D-Glyceraldehyde in the cytosol. D-Fructose 1-Phosphate D-Glyceraldehyde-3-Phosphate-Lyase (EC 4.1.2.13), encoded by UCS_RS09630.
- L-Rhamnulose 1-phosphate <=> Dihydroxyacetone phosphate + (S)-lactaldehyde in the cytosol. Rhamnulose-1-phosphate aldolase (EC 4.1.2.19), encoded by UCS_RS06250.
- ATP + D-Mannose => ADP + H+ + D-Mannose 6-phosphate in the cytosol. Hexokinase (D-Mannose:ATP) (EC 2.7.1.1, 2.7.1.7), no gene assigned.
- D-Mannose 6-phosphate <=> D-Fructose 6-phosphate in the cytosol. Mannose-6-Phosphate Isomerase (EC 5.3.1.8), encoded by UCS_RS15280.
- D-Mannitol 1-phosphate + NAD+ <=> D-Fructose 6-phosphate + H+ + NADH in the cytosol. mannitol-1-phosphate 5-dehydrogenase (EC 1.1.1.17), encoded by UCS_RS06140.
- NAD+ + D-Sorbitol 6-phosphate <=> D-Fructose 6-phosphate + H+ + NADH in the cytosol. sorbitol-6-phosphate dehydrogenase (EC 1.1.1.140), encoded by UCS_RS03830.
- D-Mannose 1-phosphate <=> D-Mannose 6-phosphate in the cytosol. Phosphomannomutase (EC 5.4.2.8), encoded by UCS_RS14650.
- L-Rhamnose <=> L-Rhamnulose in the cytosol. L-rhamnose isomerase (EC 5.3.1.14), encoded by UCS_RS06245.
- ATP + L-Rhamnulose => ADP + H+ + L-Rhamnulose 1-phosphate in the cytosol. rhamnulokinase (EC 2.7.1.5), encoded by UCS_RS06240.
- D-glucose <=> D-Fructose in the cytosol. xylose isomerase (EC 5.3.1.5), encoded by UCS_RS06810.
- ATP + D-Fructose => ADP + D-Fructose 6-phosphate + H+ in the cytosol. Hexokinase (D-Fructose:ATP) (EC 2.7.1.1, 2.7.1.4), no gene assigned.

Subsystem: Fructose and mannose metabolism